469618.10 (emmamglass/PATHGENN): Inositol phosphate metabolism
Organism: Fusobacterium varium ATCC 27725
3 reactions and 3 genes.
The model file names no subsystems; reactions are grouped by the subsystem or pathway that their identifiers have in BiGG, VMH, KEGG or MetaCyc, so a group may be only a fragment of its pathway.
Identifiers like mas:Mahau_2741 are KEGG genes, often of other species, which seem to stand in for this genome's matching genes.

reaction | equation | compartment | EC | gene rule | PMID
D-Chiro-Inositol:Nad+ Oxidoreductase | (+)-chiro-inositol + NAD ⇌ (2R,3R,4S,5S,6R)-2,3,4,5,6-pentahydroxycyclohexanone + NADH + H+ | cytosol | 1.1.1.18, 1.1.1.369 | mas:Mahau_2741 | -
Scyllo-Inositol:Nad+ Oxidoreductase | scyllo-Inositol + NAD ⇌ NADH + H+ + 2-Inosose | cytosol | 1.1.1.-, 1.1.1.370 | dku:Desku_1639 | -
scyllo-inositol:NADP+ oxidoreductase | NADP + scyllo-Inositol ⇌ NADPH + H+ + 2-Inosose | cytosol | 1.1.1.-, 1.1.1.371 | fva:FV113G1_14430 | -